One subsystem of AGORA2 Bacillus subtilis subsp subtilis str BAB 1, a genome-scale metabolic model of Bacillus subtilis subsp subtilis str BAB 1, version 2.01: 11 reactions and 12 genes.

reaction | equation | compartment | EC | gene rule | PMID
D-Fructose 1-Phosphate D-Glyceraldehyde-3-Phosphate-Lyase | D-Fructose 1-phosphate ⇌ Dihydroxyacetone phosphate + D-Glyceraldehyde | cytosol | 4.1.2.13 | I653_RS17950 | -
Rhamnulose-1-phosphate aldolase | L-Rhamnulose 1-phosphate ⇌ Dihydroxyacetone phosphate + (S)-lactaldehyde | cytosol | 4.1.2.19 | I653_RS14880 and I653_RS14880 | -
Hexokinase (D-Mannose:ATP) | ATP + D-Mannose → ADP + H+ + D-Mannose 6-phosphate | cytosol | 2.7.1.1, 2.7.1.7 | - | -
Mannose-6-Phosphate Isomerase | D-Mannose 6-phosphate ⇌ D-Fructose 6-phosphate | cytosol | 5.3.1.8 | I653_RS06275 or I653_RS17285 or I653_RS03090 | -
mannitol-1-phosphate 5-dehydrogenase | D-Mannitol 1-phosphate + NAD+ ⇌ D-Fructose 6-phosphate + H+ + NADH | cytosol | 1.1.1.17 | I653_RS02180 | -
Alpha-galactosidase (EC 3.2.1.22) | H2O + mannotriose (beta-1,4) ⇌ D-Galactose + Melibiose | cytosol | 3.2.1.22 | I653_RS14285 or I653_RS03760 | -
L-rhamnose isomerase | L-Rhamnose ⇌ L-Rhamnulose | cytosol | 5.3.1.14 | I653_RS14860 | -
rhamnulokinase | ATP + L-Rhamnulose → ADP + H+ + L-Rhamnulose 1-phosphate | cytosol | 2.7.1.5 | I653_RS14870 | -
D-Sorbitol Dehydrogenase (D-Fructose Producing) | NAD+ + D-glucitol → D-Fructose + H+ + NADH | cytosol | 1.1.1.14, 1.1.1.15 | I653_RS03225 | -
Hexokinase (D-Fructose:ATP) | ATP + D-Fructose → ADP + D-Fructose 6-phosphate + H+ | cytosol | 2.7.1.1, 2.7.1.4 | - | -
xylose isomerase | D-glucose ⇌ D-Fructose | cytosol | 5.3.1.5 | I653_RS09140 | -

Genes: I653_RS17950, I653_RS02180, I653_RS06275, I653_RS17285, I653_RS03090, I653_RS14285, I653_RS03760, I653_RS14860, I653_RS14870, I653_RS14880, I653_RS03225, I653_RS09140

Subsystem: Fructose and mannose metabolism